Methylococcus_capsulatus_str._Bath_SEED_model (yw595/SEED): Mevalonate Branch of Isoprenoid Biosynthesis
Organism: Methylococcus capsulatus str. Bath
9 reactions and 7 genes.

1. 1-Deoxy-D-xylulose-5-phosphate pyruvate-lyase (carboxylating) (rxn03909), EC 2.2.1.7
   Pyruvate + H+ + Glyceraldehyde3-phosphate => CO2 + 1-deoxy-D-xylulose5-phosphate  (cytosol)
   Genes: peg.1606

2. 1-Deoxy-D-xylulose-5-phosphate isomeroreductase (rxn03958), EC 1.1.1.267
   NADP + 2-C-methyl-D-erythritol4-phosphate <=> NADPH + H+ + 1-deoxy-D-xylulose5-phosphate  (cytosol)
   Genes: peg.1123

3. isopentenyl-diphosphate:NAD(P)+ oxidoreductase (rxn04113), EC 1.17.1.2
   NADPH + H+ + 1-Hydroxy-2-methyl-2-butenyl 4-diphosphate => H2O + NADP + Isopentenyldiphosphate  (cytosol)
   Genes: peg.1564

4. di-trans,poly-cis-Decaprenyl-diphosphate:isopentenyl-diphosphate (rxn04308), EC 2.5.1.31
   7 Isopentenyldiphosphate + trans,trans,cis-Geranylgeranyl diphosphate => 7 PPi + Bactoprenyl diphosphate  (cytosol)
   Genes: peg.1121

5. Farnesyl diphosphate:Isopentenyl diphosphate farnesyl transferase (rxn03843), EC 2.5.1.-
   Isopentenyldiphosphate + Farnesyldiphosphate => PPi + trans,trans,cis-Geranylgeranyl diphosphate  (cytosol)
   Genes: peg.1121

6. dimethyallyl diphosphate:NADP+ oxidoreductase (rxn04996), EC 1.17.1.2
   NADPH + H+ + 1-Hydroxy-2-methyl-2-butenyl 4-diphosphate => H2O + NADP + DMAPP  (cytosol)
   Genes: peg.1564

7. CTP: 2-C-Methyl-D-erythritol 4-phosphate cytidylyltransferase (rxn03907), EC 2.7.7.60
   CTP + 2-C-methyl-D-erythritol4-phosphate <=> PPi + 4--cytidine5-diphospho-2-C-methyl-D-erythritol  (cytosol)
   Genes: peg.2453

8. ATP: 4-(Cytidine 5'-diphospho)-2-C-methyl-D-erythritol (rxn03908), EC 2.7.1.148
   ATP + 4--cytidine5-diphospho-2-C-methyl-D-erythritol <=> ADP + 2-phospho-4--cytidine5-diphospho-2-C-methyl-D-erythritol  (cytosol)
   Genes: peg.99

9. 2-Phospho-4-(cytidine 5'-diphospho)-2-C-methyl-D-erythritol (rxn03910), EC 4.6.1.12
   2-phospho-4--cytidine5-diphospho-2-C-methyl-D-erythritol <=> CMP + 2-C-methyl-D-erythritol2-4-cyclodiphosphate  (cytosol)
   Genes: peg.2454